One subsystem of 2702.472 (emmamglass/bacterialvaginosis_interactions), a genome-scale metabolic model of Gardnerella vaginalis: 4 reactions and 4 genes.
The model file names no subsystems; reactions are grouped by the subsystem or pathway that their identifiers have in BiGG, VMH, KEGG or MetaCyc, so a group may be only a fragment of its pathway.
The model names genes by KEGG entries, such as ccv:CCV52592_0433. These are probably homologs, not this organism's own genes.

- L-Malate ⇌ H2O + Fumarate in the cytosol. Fumarate Hydratase (EC 4.2.1.2), encoded by ccv:CCV52592_0433.
- Q + Succinate ⇌ QH2 + Fumarate in the cytosol. Complex_II (EC 1.3.5.1), encoded by gva:HMPREF0424_0636 or gva:HMPREF0424_0867.
- NAD + L-Malate ⇌ NADH + Oxaloacetate + H+ in the cytosol. Malate Dehydrogenase (Nad) (EC 1.1.1.299, 1.1.1.37), encoded by gva:HMPREF0424_0584.
- ATP + CoA + Citrate ⇌ ADP + Phosphate + Acetyl-CoA + Oxaloacetate in the cytosol. Acetyl-Coa:Oxaloacetate C-Acetyltransferase [(Pro-S)-Carboxymethyl-Forming, Adp-Phosphorylating] (EC 2.3.3.8), no gene assigned.

Subsystem: Citrate cycle (TCA cycle)